EMBL GEMs Bordetella hinzii F582: Vitamins and Cofactor Biosynthesis
Organism: Bordetella hinzii F582
6 reactions and 4 genes.
The model file names no subsystems; reactions are grouped by the subsystem or pathway that their identifiers have in BiGG, VMH, KEGG or MetaCyc, so a group may be only a fragment of its pathway.

reaction | equation | compartment | EC | gene rule | PMID
ACPS: Acyl Carrier Protein Synthase | CoA + H2O → 2 H+ + Pantetheine 4'-phosphate + Adenosine 3',5'-bisphosphate | cytosol | 3.6.1.- | EL326_RS08190 [WP_029577277_1] | -
HMPK2: Hydroxymethylpyrimidine kinase (CTP) | 4-Amino-5-hydroxymethyl-2-methylpyrimidine + CTP → 4-Amino-2-methyl-5-phosphomethylpyrimidine + CDP + H+ | cytosol | - | WP_029580140.1 | -
HMPK3: Hydroxymethylpyrimidine kinase (UTP) | 4-Amino-5-hydroxymethyl-2-methylpyrimidine + UTP → 4-Amino-2-methyl-5-phosphomethylpyrimidine + H+ + UDP | cytosol | - | WP_029580140.1 | -
HMPK4: Hydroxymethylpyrimidine kinase (GTP) | 4-Amino-5-hydroxymethyl-2-methylpyrimidine + GTP → 4-Amino-2-methyl-5-phosphomethylpyrimidine + GDP + H+ | cytosol | - | WP_029580140.1 | -
MECDPDH4: 2C-methyl-D-erythritol 2,4 cyclodiphosphate dehydratase | 2-C-methyl-D-erythritol 2,4-cyclodiphosphate + H+ + Ferredoxin (reduced form 4:2) → 1-hydroxy-2-methyl-2-(E)-butenyl 4-diphosphate + H2O + Ferredoxin (oxidized form 4:2) | cytosol | - | ispG [WP_029578835_1] | -
PPNCL: Phosphopantothenate-cysteine ligase | D-4'-Phosphopantothenate + CTP + L-Cysteine → N-((R)-4-Phosphopantothenoyl)-L-cysteine + CDP + H+ + Phosphate | cytosol | 6.3.2.5 | coaBC [WP_029580497_1] | -

Genes: EL326_RS08190, WP_029580140.1, ispG, coaBC